Lactobacillus plantarum DOMLa (Tjmoutinho/Lactobacillus): Reactions with no subsystem (part 2 of 2)
Organism: Lactiplantibacillus plantarum DOMLa
286 reactions and 246 genes.

reaction | equation | compartment | EC | gene rule | PMID
rxn05379_c: 12-methyl-tetra-decanoyl-ACP:malonyl-[acyl-carrier-protein] C-acyltransferase (decarboxylating) | Malonyl-acyl-carrierprotein- + 12-methyl-tetra-decanoyl-ACP → CO2 + ACP + 14-methyl-3-oxo-hexa-decanoyl-ACP | cytosol | 2.3.1.0 | (1300221_._4_._peg_._1455 or 1300221_._4_._peg_._553) and 1300221_._4_._peg_._1459 | -
rxn05380_c: 14-methyl-3-oxo-hexa-decanoyl-ACP:NADP+ oxidoreductase | NADPH + H+ + 14-methyl-3-oxo-hexa-decanoyl-ACP → NADP + 14-methyl-3-hydroxy-hexa-decanoyl-ACP | cytosol | 1.1.1.0 | - | -
rxn05381_c: 14-methyl-3-hydroxy-hexa-decanoyl-ACP hydro-lyase | 14-methyl-3-hydroxy-hexa-decanoyl-ACP → H2O + 14-methyl-trans-hexa-dec-2-enoyl-ACP | cytosol | 4.2.1.0 | - | -
rxn05438_c: 14-methyl-trans-hexa-dec-2-enoyl-ACP:NAD+ oxidoreductase (A-specific) | NADH + H+ + 14-methyl-trans-hexa-dec-2-enoyl-ACP → NAD + 14-methyl-hexa-decanoyl-ACP | cytosol | 1.3.1.0 | 1300221_._4_._peg_._1465 | -
rxn13783_c: DNA replication | → DNA replication | cytosol | - | (1300221_._4_._peg_._1013 or 1300221_._4_._peg_._8) and 1300221_._4_._peg_._1 and 1300221_._4_._peg_._1315 and 1300221_._4_._peg_._1406 and 1300221_._4_._peg_._1422 and 1300221_._4_._peg_._1610 and 1300221_._4_._peg_._1611 and 1300221_._4_._peg_._1618 and 1300221_._4_._peg_._1643 and 1300221_._4_._peg_._1652 and 1300221_._4_._peg_._1653 and 1300221_._4_._peg_._1660 and 1300221_._4_._peg_._1852 and 1300221_._4_._peg_._2 and 1300221_._4_._peg_._5 and 1300221_._4_._peg_._594 and 1300221_._4_._peg_._6 and 1300221_._4_._peg_._605 and 1300221_._4_._peg_._975 | -
rxn03046_c: ATP:guanidinoethyyl-methyl-phosphate phosphotransferase | ATP + Guanidinoethyl methyl phosphate ⇌ ADP + H+ + N'-Phosphoguanidinoethyl methyl phosphate | cytosol | 2.7.3.7 | 1300221_._4_._peg_._730 | -
rxn00771_c: ATP:D-ribose-5-phosphate 1-phosphotransferase | ATP + H+ + ribose-5-phosphate ⇌ ADP + Ribose 1,5-bisphosphate | cytosol | 2.7.1.18 | 1300221_._4_._peg_._2065 | -
rxn10304_c: isopentadecanoyl-lipoteichoic acid synthesis (n=24), linked, glucose substituted | 24 UDP-glucose + Isopentadecanoyllipoteichoic acid (n=24), linked, unsubstituted ⇌ 24 UDP + Isopentadecanoyllipoteichoic acid (n=24), linked, glucose substituted | cytosol | 2.4.1.52 | 1300221_._4_._peg_._1142 or 1300221_._4_._peg_._1148 or 1300221_._4_._peg_._1149 or 1300221_._4_._peg_._1150 or 1300221_._4_._peg_._1151 | -
rxn10225_c: isohexadecanoyl-phosphatidate cytidylyltransferase | CTP + 1,2-diisohexadecanoyl-sn-glycerol 3-phosphate ⇌ PPi + H+ + CDP-1,2-diisohexadecanoylglycerol | cytosol | 2.7.7.41 | 1300221_._4_._peg_._1777 | -
rxn03463_c: rxn03463 | CMP-N-acetylneuraminate + GT1a ⇌ CMP + H+ + GQ1 | cytosol | 2.4.99.8 | 1300221_._4_._peg_._1394 | -
rxn03465_c: Acylneuraminyl hydrolase | Neu5Ac + GT1b ⇌ H2O + GQ1 | cytosol | 3.2.1.18 | 1300221_._4_._peg_._3033 | -
rxn00816_c: Lactose galactohydrolase | H2O + LACT ⇌ D-Glucose + Galactose | cytosol | 3.2.1.108, 3.2.1.23 | 1300221_._4_._peg_._2907 or 1300221_._4_._peg_._2894 or 1300221_._4_._peg_._2908 or 1300221_._4_._peg_._2894 | -
rxn08934_c: Maltodextrin glucosidase (maltopentaose) | H2O + Maltopentaose ⇌ D-Glucose + Maltotetraose | cytosol | - | 1300221_._4_._peg_._169 or 1300221_._4_._peg_._184 or 1300221_._4_._peg_._187 or 1300221_._4_._peg_._3031 | -
rxn08935_c: Maltodextrin glucosidase (maltohexaose) | H2O + Maltohexaose ⇌ D-Glucose + Maltopentaose | cytosol | - | 1300221_._4_._peg_._169 or 1300221_._4_._peg_._184 or 1300221_._4_._peg_._187 or 1300221_._4_._peg_._3031 | -
rxn08933_c: Maltodextrin glucosidase (maltotetraose) | H2O + Maltotetraose ⇌ D-Glucose + Amylotriose | cytosol | - | 1300221_._4_._peg_._169 or 1300221_._4_._peg_._184 or 1300221_._4_._peg_._187 or 1300221_._4_._peg_._3031 | -
rxn00223_c: D-glucose aldose-ketose-isomerase | D-Glucose ⇌ D-Fructose | cytosol | 5.3.1.5 | 1300221_._4_._peg_._2097 | -
rxn00547_c: ATP:D-fructose 6-phosphotransferase | ATP + D-Fructose ⇌ ADP + H+ + D-fructose-6-phosphate | cytosol | 2.7.1.1, 2.7.1.4 | 1300221_._4_._peg_._179 or 1300221_._4_._peg_._2713 or 1300221_._4_._peg_._3040 | -
rxn00557_c: ITP:D-fructose-6-phosphate 1-phosphotransferase | ITP + D-fructose-6-phosphate ⇌ H+ + IDP + D-fructose-1,6-bisphosphate | cytosol | 2.7.1.11 | 1300221_._4_._peg_._1167 or 1300221_._4_._peg_._872 | -
rxn00556_c: UTP:D-fructose-6-phosphate 1-phosphotransferase | UTP + D-fructose-6-phosphate ⇌ UDP + H+ + D-fructose-1,6-bisphosphate | cytosol | 2.7.1.11 | 1300221_._4_._peg_._1167 or 1300221_._4_._peg_._872 | -
rxn04043_c: ADP:D-fructose-6-phosphate 1-phosphotransferase | ADP + D-fructose-6-phosphate ⇌ AMP + 2 H+ + D-fructose-1,6-bisphosphate | cytosol | 2.7.1.146 | 1300221_._4_._peg_._1956 or 1300221_._4_._peg_._3062 | -
rxn00554_c: CTP:D-fructose-6-phosphate 1-phosphotransferase | CTP + D-fructose-6-phosphate ⇌ H+ + CDP + D-fructose-1,6-bisphosphate | cytosol | 2.7.1.11 | 1300221_._4_._peg_._1167 or 1300221_._4_._peg_._872 | -
rxn00546_c: D-Mannitol-1-phosphate:NAD+ 5-oxidoreductase | NAD + D-mannitol-1-phosphate ⇌ NADH + H+ + D-fructose-6-phosphate | cytosol | 1.1.1.17 | 1300221_._4_._peg_._224 or 1300221_._4_._peg_._224 | -
rxn00559_c: D-mannose-6-phosphate aldose-ketose-isomerase | D-mannose-6-phosphate ⇌ D-fructose-6-phosphate | cytosol | 5.3.1.8 | 1300221_._4_._peg_._2068 | -
rxn00558_c: D-glucose-6-phosphate aldose-ketose-isomerase | D-glucose-6-phosphate ⇌ D-fructose-6-phosphate | cytosol | 5.3.1.9 | 1300221_._4_._peg_._2097 | -
rxn08936_c: Maltodextrin glucosidase (maltoheptaose) | H2O + Maltoheptaose ⇌ D-Glucose + Maltohexaose | cytosol | - | 1300221_._4_._peg_._169 or 1300221_._4_._peg_._184 or 1300221_._4_._peg_._187 or 1300221_._4_._peg_._3031 | -
rxn09978_c: beta-glucosidase (methyl-alpha-D-glucoside) | H2O + alpha-Methyl-D-glucoside ⇌ D-Glucose + Methanol | cytosol | 3.2.1.21 | 1300221_._4_._peg_._3033 | -
rxn09979_c: beta-glucosidase | H2O + beta-Methylglucoside ⇌ D-Glucose + Methanol | cytosol | 3.2.1.21 | 1300221_._4_._peg_._3033 | -
rxn03462_c: Gal-beta1->3GalNAc-beta1->4Gal-beta1->4Glc-beta1->1'Cer galactohydrolase | H2O + GA1 ⇌ Galactose + GA2 | cytosol | 3.2.1.23 | 1300221_._4_._peg_._2894 | -
rxn06752_c: rxn06752 | H2O + GM2 ⇌ Neu5Ac + GA2 | cytosol | 3.2.1.18 | 1300221_._4_._peg_._3033 | -
rxn06394_c: rxn06394 | Neu5Ac + LacCer ⇌ H2O + GM3 | cytosol | 3.2.1.18 | 1300221_._4_._peg_._3033 | -
rxn03467_c: rxn03467 | H2O + GT1b ⇌ Neu5Ac + GD1b | cytosol | 3.2.1.18 | 1300221_._4_._peg_._3033 | -
rxn06760_c: rxn06760 | Neu5Ac + GM1 ⇌ H2O + GD1a | cytosol | 3.2.1.18 | 1300221_._4_._peg_._3033 | -
rxn03185_c: rxn03185 | CMP-N-acetylneuraminate + GD1a ⇌ CMP + H+ + GT1b | cytosol | 2.4.99.8 | 1300221_._4_._peg_._1394 | -
rxn06759_c: rxn06759 | CMP-N-acetylneuraminate + GM1 ⇌ CMP + H+ + GD1b | cytosol | 2.4.99.8 | 1300221_._4_._peg_._1394 | -
rxn05814_c: ATP:nucleoside-phosphate phosphotransferase | ATP + Nucleoside phosphate ⇌ ADP + NDP | cytosol | 2.7.4.4 | 1300221_._4_._peg_._1403 | -
rxn10317_c: myristoyl-lipoteichoic acid synthesis (n=24), unlinked, D-alanine substituted | 24 ATP + 24 D-Alanine + Myristoyllipoteichoic acid (n=24), linked, unsubstituted → 24 PPi + 24 AMP + 50 H+ + Myristoyllipoteichoic acid (n=24), linked, D-alanine substituted | cytosol | - | 1300221_._4_._peg_._1747 | -
rxn00953_c: L-Serine hydro-lyase (adding homocysteine) | L-Serine + Homocysteine ⇌ H2O + Cystathionine | cytosol | 4.2.1.22 | 1300221_._4_._peg_._235 or 1300221_._4_._peg_._235 | -
rxn08308_c: CDP-diacylglycerol synthetase (n-C14:1) | CTP + 1,2-ditetradec-7-enoyl-sn-glycerol 3-phosphate ⇌ PPi + H+ + CDP-1,2-ditetradec-7-enoylglycerol | cytosol | 2.7.7.41 | 1300221_._4_._peg_._1777 | -
rxn08971_c: NADH dehydrogenase (menaquinone-8 & 0 protons) | NADH + H+ + Menaquinone 8 → NAD + Menaquinol 8 | cytosol | 1.6.5.3 | 1300221_._4_._peg_._284 | -
rxn08976_c: quinone reductase | NADH + H+ + 2-Demethylmenaquinone 8 ⇌ NAD + 2-Demethylmenaquinol 8 | cytosol | 1.6.5.2, 1.6.5.3 | 1300221_._4_._peg_._284 | -
rxn02687_c: rxn02687 | NAD + (R)-Mandelate ⇌ NADH + H+ + Benzoylformate | cytosol | 1.1.1.379, 1.2.1.- | 1300221_._4_._peg_._2153 | -
rxn02703_c: ATP:sedoheptulose 1-phosphotransferase | ATP + Volemulose ⇌ ADP + Sedoheptulose 1-phosphate | cytosol | 2.7.1.3 | 1300221_._4_._peg_._790 | -
rxn08521_c: reduced-riboflavin:NAD+ oxidoreductase | NADH + 2 H+ + Riboflavin ⇌ NAD + Reduced riboflavin | cytosol | 1.5.1.30, 1.5.1.41 | 1300221_._4_._peg_._1391 | -
rxn02113_c: 2-Acetolactate carboxy-lyase | H+ + ALCTT → CO2 + ACTN | cytosol | 4.1.1.5 | 1300221_._4_._peg_._1757 | -
rxn10060_c: NAD kinase (dTTP) | NAD + TTP ⇌ NADP + H+ + dTDP | cytosol | 2.7.1.23 | 1300221_._4_._peg_._1929 | -
rxn12638_c: methionyl aminopeptidase | H2O + gly-pro-L → Glycine + L-Proline | cytosol | - | 1300221_._4_._peg_._236 or 1300221_._4_._peg_._1387 | -
rxn10222_c: isotetradecanoyl-phosphatidate cytidylyltransferase | CTP + 1,2-diisotetradecanoyl-sn-glycerol 3-phosphate ⇌ PPi + H+ + CDP-1,2-diisotetradecanoylglycerol | cytosol | 2.7.7.41 | 1300221_._4_._peg_._1777 | -
rxn08792_c: lactate oxidation | L-Lactate + Ubiquinone-8 → Pyruvate + Ubiquinol-8 | cytosol | 1.1.2.3 | 1300221_._4_._peg_._1097 or 1300221_._4_._peg_._2038 or 1300221_._4_._peg_._322 or 1300221_._4_._peg_._451 or 1300221_._4_._peg_._942 | -
rxn02185_c: 2-Acetolactate pyruvate-lyase (carboxylating) | TPP + ALCTT ⇌ Pyruvate + 2-Hydroxyethyl-ThPP | cytosol | 2.2.1.6 | 1300221_._4_._peg_._867 | -
rxn03848_c: Biuret amidohydrolase | H2O + H+ + Biuret ⇌ CO2 + NH3 + Urea | cytosol | 3.5.1.84 | 1300221_._4_._peg_._1875 or 1300221_._4_._peg_._2456 | -
rxn00798_c: D-ribose aldose-ketose-isomerase | D-Ribose ⇌ D-Ribulose | cytosol | 5.3.1.20 | 1300221_._4_._peg_._1441 | -
rxn10322_c: isopentadecanoyl-lipoteichoic acid synthesis (n=24), unlinked, D-alanine substituted | 24 ATP + 24 D-Alanine + Isopentadecanoyllipoteichoic acid (n=24), linked, unsubstituted → 24 PPi + 24 AMP + 48 H+ + Isopentadecanoyllipoteichoic acid (n=24), linked, D-alanine substituted | cytosol | - | 1300221_._4_._peg_._1747 | -
rxn05450_c: 14-methyl-trans-pentadec-2-enoyl-ACP:NAD+ oxidoreductase (A-specific) | NADH + H+ + 14-methyl-trans-pentadec-2-enoyl-ACP → NAD + 14-methyl-pentadecanoyl-ACP | cytosol | 1.3.1.0 | 1300221_._4_._peg_._1465 | -
rxn03406_c: Undecaprenyl-diphospho-N-acetylmuramoyl-(N-acetylglucosamine)- | ATP + NH3 + Undecaprenyl-diphospho-N-acetylmuramoyl-(N-acetylglucosamine)-L-alanyl-D-glutamyl-L-lysyl-D-alanyl-D-alanine → ADP + Phosphate + H+ + Undecaprenyl-diphospho-N-acetylmuramoyl-(N-acetylglucosamine)-L-alanyl-D-glutaminyl-L-lysyl-D-alanyl-D-alanine | cytosol | 6.3.1.2 | 1300221_._4_._peg_._1375 | -
rxn05448_c: 10-methyl-trans-undec-2-enoyl-ACP:NAD+ oxidoreductase (A-specific) | NADH + H+ + 10-methyl-trans-undec-2-enoyl-ACP → NAD + 10-methyl-undecanoyl-ACP | cytosol | 1.3.1.0 | 1300221_._4_._peg_._1465 | -
rxn05425_c: 10-methyl-undecanoyl-ACP:malonyl-[acyl-carrier-protein] C-acyltransferase (decarboxylating) | Malonyl-acyl-carrierprotein- + 10-methyl-undecanoyl-ACP → CO2 + ACP + 12-methyl-3-oxo-tridecanoyl-ACP | cytosol | 2.3.1.0 | (1300221_._4_._peg_._1455 or 1300221_._4_._peg_._553) and 1300221_._4_._peg_._1459 | -
rxn05446_c: 6-methyl-trans-hept-2-enoyl-ACP:NAD+ oxidoreductase (A-specific) | NADH + H+ + 6-methyl-trans-hept-2-enoyl-ACP → NAD + 6-methyl-heptanoyl-ACP | cytosol | 1.3.1.0 | 1300221_._4_._peg_._1465 | -
rxn05417_c: 6-methyl-heptanoyl-ACP:malonyl-[acyl-carrier-protein] C-acyltransferase (decarboxylating) | Malonyl-acyl-carrierprotein- + 6-methyl-heptanoyl-ACP → CO2 + ACP + 8-methyl-3-oxo-nonanoyl-ACP | cytosol | 2.3.1.0 | (1300221_._4_._peg_._1455 or 1300221_._4_._peg_._553) and 1300221_._4_._peg_._1459 | -
rxn09562_c: guanylate kinase (GMP:dATP) | H+ + dATP + GMP ⇌ GDP + dADP | cytosol | - | 1300221_._4_._peg_._1403 | -
rxn03282_c: rxn03282 | NAD + 5beta-Cholestane-3alpha,7alpha,26-triol ⇌ NADH + H+ + 3alpha,7alpha-Dihydroxy-5beta-cholestan-26-al | cytosol | 1.1.1.1 | 1300221_._4_._peg_._1450 or 1300221_._4_._peg_._2408 or 1300221_._4_._peg_._2544 or 1300221_._4_._peg_._298 or 1300221_._4_._peg_._3064 | -
rxn01259_c: Isomaltose 6-alpha-D-glucanohydrolase | H2O + Brachiose → 2 D-Glucose | cytosol | 3.2.1.10 | 1300221_._4_._peg_._169 or 1300221_._4_._peg_._184 or 1300221_._4_._peg_._187 or 1300221_._4_._peg_._3031 | -
rxn13784_c: RNA transcription | → RNA transcription | cytosol | - | 1300221_._4_._peg_._1421 and 1300221_._4_._peg_._1716 and 1300221_._4_._peg_._1770 and 1300221_._4_._peg_._3086 and 1300221_._4_._peg_._56 and 1300221_._4_._peg_._57 and 1300221_._4_._peg_._878 and 1300221_._4_._peg_._879 and 1300221_._4_._peg_._909 | -
rxn11684_c: farnesyl-diphosphate:farnesyl-diphosphate farnesyltransferase (4,4'-diapophytoene forming) | 2 PPi + 2 H+ + Dehydrosqualene → 2 Farnesyldiphosphate | cytosol | 2.5.1.96 | 1300221_._4_._peg_._2741 | -
rxn02584_c: N-Methylhexanamide amidohydrolase | H2O + N-Methylhexanamide ⇌ Methanamine + Hexanoate | cytosol | 3.5.1.39 | 1300221_._4_._peg_._1998 | -
rxn08306_c: CDP-diacylglycerol synthetase (n-C12:0) | CTP + 1,2-didodecanoyl-sn-glycerol 3-phosphate ⇌ PPi + H+ + CDP-1,2-didodecanoylglycerol | cytosol | 2.7.7.41 | 1300221_._4_._peg_._1777 | -
rxn02379_c: alpha-D-Hexose 1-phosphate 1,6-phosphomutase | alpha-D-Hexose 1-phosphate ⇌ alpha-D-Hexose 6-phosphate | cytosol | 5.4.2.2 | 1300221_._4_._peg_._27 or 1300221_._4_._peg_._78 | -
rxn01133_c: Acetyl-CoA:maltose O-acetyltransferase | Acetyl-CoA + Maltose → CoA + Acetyl-maltose | cytosol | 2.3.1.79 | 1300221_._4_._peg_._2971 | -
rxn10321_c: isotetradecanoyl-lipoteichoic acid synthesis (n=24), unlinked, D-alanine substituted | 24 ATP + 24 D-Alanine + Isotetradecanoyllipoteichoic acid (n=24), linked, unsubstituted → 24 PPi + 24 AMP + 48 H+ + Isotetradecanoyllipoteichoic acid (n=24), linked, D-alanine substituted | cytosol | - | 1300221_._4_._peg_._1747 | -
rxn12643_c: aminopeptidase | H2O + Ala-Leu → L-Alanine + L-Leucine | cytosol | 3.4.13.18 | 1300221_._4_._peg_._236 or 1300221_._4_._peg_._1387 | -
rxn05872_c: Secondary_alcohol:NAD+ oxidoreductase | NAD + Secondary alcohol ⇌ NADH + H+ + Ketone | cytosol | 1.1.1.1 | 1300221_._4_._peg_._1450 or 1300221_._4_._peg_._2408 or 1300221_._4_._peg_._2544 or 1300221_._4_._peg_._298 or 1300221_._4_._peg_._3064 | -
rxn10299_c: myristoyl-lipoteichoic acid synthesis (n=24), linked, glucose substituted | 24 UDP-glucose + Myristoyllipoteichoic acid (n=24), linked, unsubstituted ⇌ 24 UDP + Myristoyllipoteichoic acid (n=24), linked, glucose substituted | cytosol | 2.4.1.52 | 1300221_._4_._peg_._1142 or 1300221_._4_._peg_._1148 or 1300221_._4_._peg_._1149 or 1300221_._4_._peg_._1150 or 1300221_._4_._peg_._1151 | -
rxn13782_c: Protein biosynthesis | → Protein biosynthesis | cytosol | - | (1300221_._4_._peg_._1364 or 1300221_._4_._peg_._576) and (1300221_._4_._peg_._1517 or 1300221_._4_._peg_._825) and (1300221_._4_._peg_._420 or 1300221_._4_._peg_._873) and 1300221_._4_._peg_._11 and 1300221_._4_._peg_._1155 and 1300221_._4_._peg_._1208 and 1300221_._4_._peg_._1316 and 1300221_._4_._peg_._1318 and 1300221_._4_._peg_._1319 and 1300221_._4_._peg_._1354 and 1300221_._4_._peg_._1355 and 1300221_._4_._peg_._1384 and 1300221_._4_._peg_._1386 and 1300221_._4_._peg_._1407 and 1300221_._4_._peg_._1415 and 1300221_._4_._peg_._1426 and 1300221_._4_._peg_._1430 and 1300221_._4_._peg_._1718 and 1300221_._4_._peg_._1719 and 1300221_._4_._peg_._1726 and 1300221_._4_._peg_._1733 and 1300221_._4_._peg_._1734 and 1300221_._4_._peg_._1782 and 1300221_._4_._peg_._1850 and 1300221_._4_._peg_._1851 and 1300221_._4_._peg_._1900 and 1300221_._4_._peg_._1923 and 1300221_._4_._peg_._1980 and 1300221_._4_._peg_._2015 and 1300221_._4_._peg_._2023 and 1300221_._4_._peg_._2351 and 1300221_._4_._peg_._376 and 1300221_._4_._peg_._393 and 1300221_._4_._peg_._428 and 1300221_._4_._peg_._458 and 1300221_._4_._peg_._463 and 1300221_._4_._peg_._570 and 1300221_._4_._peg_._571 and 1300221_._4_._peg_._581 and 1300221_._4_._peg_._582 and 1300221_._4_._peg_._7 and 1300221_._4_._peg_._881 and 1300221_._4_._peg_._882 and 1300221_._4_._peg_._884 and 1300221_._4_._peg_._885 and 1300221_._4_._peg_._886 and 1300221_._4_._peg_._887 and 1300221_._4_._peg_._888 and 1300221_._4_._peg_._889 and 1300221_._4_._peg_._890 and 1300221_._4_._peg_._891 and 1300221_._4_._peg_._892 and 1300221_._4_._peg_._893 and 1300221_._4_._peg_._894 and 1300221_._4_._peg_._895 and 1300221_._4_._peg_._896 and 1300221_._4_._peg_._897 and 1300221_._4_._peg_._898 and 1300221_._4_._peg_._899 and 1300221_._4_._peg_._9 and 1300221_._4_._peg_._900 and 1300221_._4_._peg_._901 and 1300221_._4_._peg_._902 and 1300221_._4_._peg_._903 and 1300221_._4_._peg_._907 and 1300221_._4_._peg_._908 and 1300221_._4_._peg_._910 and 1300221_._4_._peg_._922 and 1300221_._4_._peg_._923 and 1300221_._4_._peg_._978 and 1300221_._4_._peg_._979 and 1300221_._4_._peg_._980 | -
rxn08310_c: CDP-diacylglycerol synthetase (n-C16:1) | CTP + 1,2-dihexadec-9-enoyl-sn-glycerol 3-phosphate ⇌ PPi + H+ + CDP-1,2-dihexadec-9-enoylglycerol | cytosol | 2.7.7.41 | 1300221_._4_._peg_._1777 | -
rxn10224_c: anteisopentadecanoyl-phosphatidate cytidylyltransferase | CTP + 1,2-dianteisopentadecanoyl-sn-glycerol 3-phosphate ⇌ PPi + H+ + CDP-1,2-dianteisopentadecanoylglycerol | cytosol | 2.7.7.41 | 1300221_._4_._peg_._1777 | -
rxn10316_c: palmitoyl-lipoteichoic acid synthesis (n=24), unlinked, D-alanine substituted | 24 ATP + 24 D-Alanine + Palmitoyllipoteichoic acid (n=24), linked, unsubstituted → 24 PPi + 24 AMP + 48 H+ + Palmitoyllipoteichoic acid (n=24), linked, D-alanine substituted | cytosol | - | 1300221_._4_._peg_._1747 | -
rxn10324_c: isohexadecanoyl-lipoteichoic acid synthesis (n=24), unlinked, D-alanine substituted | 24 ATP + 24 D-Alanine + Isohexadecanoyllipoteichoic acid (n=24), linked, unsubstituted → 24 PPi + 24 AMP + 48 H+ + Isohexadecanoyllipoteichoic acid (n=24), linked, D-alanine substituted | cytosol | - | 1300221_._4_._peg_._1747 | -
rxn09989_c: Maltodextrin glucosidase (dextrin) | 5 H2O + Dextrin → 6 D-Glucose | cytosol | - | 1300221_._4_._peg_._169 or 1300221_._4_._peg_._184 or 1300221_._4_._peg_._187 or 1300221_._4_._peg_._3031 | -
rxn10305_c: anteisopentadecanoyl-lipoteichoic acid synthesis (n=24), linked, glucose substituted | 24 UDP-glucose + Anteisopentadecanoyllipoteichoic acid (n=24), linked, unsubstituted ⇌ 24 UDP + Anteisopentadecanoyllipoteichoic acid (n=24), linked, glucose substituted | cytosol | 2.4.1.52 | 1300221_._4_._peg_._1142 or 1300221_._4_._peg_._1148 or 1300221_._4_._peg_._1149 or 1300221_._4_._peg_._1150 or 1300221_._4_._peg_._1151 | -
rxn02737_c: UDPglucosamine 4-epimerase | UDP-glucosamine ⇌ UDP-galactosamine | cytosol | 5.1.3.16 | 1300221_._4_._peg_._1831 or 1300221_._4_._peg_._2905 or 1300221_._4_._peg_._609 | -
rxn08025_c: Arbutin 6-phosphate glucohydrolase | H2O + Arbutin-6P ⇌ D-glucose-6-phosphate + Quinol | cytosol | 3.2.1.86 | 1300221_._4_._peg_._1217 or 1300221_._4_._peg_._2325 or 1300221_._4_._peg_._2326 or 1300221_._4_._peg_._2520 or 1300221_._4_._peg_._2616 or 1300221_._4_._peg_._2934 or 1300221_._4_._peg_._2946 or 1300221_._4_._peg_._2947 or 1300221_._4_._peg_._382 or 1300221_._4_._peg_._786 | -
rxn04020_c: trehalose 6-phosphate:phosphate b-D-glucosyltransferase | Phosphate + Trehalose 6-phosphate ⇌ D-glucose-6-phosphate + beta-D-Glucose 1-phosphate | cytosol | 2.4.1.216 | 1300221_._4_._peg_._28 | -
rxn09992_c: 6-phospho-beta-glucosidase | H2O + Salicin-6P → D-glucose-6-phosphate + Saligenin | cytosol | - | 1300221_._4_._peg_._1217 or 1300221_._4_._peg_._2325 or 1300221_._4_._peg_._2326 or 1300221_._4_._peg_._2520 or 1300221_._4_._peg_._2616 or 1300221_._4_._peg_._2934 or 1300221_._4_._peg_._2946 or 1300221_._4_._peg_._2947 or 1300221_._4_._peg_._382 or 1300221_._4_._peg_._786 | -
rxn00265_c: citrate oxaloacetate-lyase (forming acetate from the pro-S carboxymethyl group of citrate) | Citrate ⇌ Acetate + Oxaloacetate | cytosol | 4.1.3.6 | 1300221_._4_._peg_._948 or 1300221_._4_._peg_._949 or 1300221_._4_._peg_._947 | -
rxn01754_c: ATP:erythritol 4-phosphotransferase | ATP + Phycite ⇌ ADP + D-Erythritol 4-phosphate | cytosol | 2.7.1.27 | 1300221_._4_._peg_._340 or 1300221_._4_._peg_._723 | -
rxn05460_c: 3-Oxooctodecanoyl-ACP:malonyl-[acyl-carrier-protein] C-acyltransferase (decarboxylating) | hexadecanoyl-acp + Malonyl-acyl-carrierprotein- → CO2 + ACP + 3-Oxooctodecanoyl-ACP | cytosol | 2.3.1.0 | (1300221_._4_._peg_._1455 or 1300221_._4_._peg_._553) and 1300221_._4_._peg_._1459 | -
rxn04132_c: rxn04132 | H2O + 5-Hydroxyisourate → CO2 + H+ + (R)-Allantoin | cytosol | - | - | -
rxn08793_c: L-Lactate dehydrogenase (menaquinone) | L-Lactate + Menaquinone 8 → Pyruvate + Menaquinol 8 | cytosol | 1.1.2.3 | 1300221_._4_._peg_._1097 or 1300221_._4_._peg_._2038 or 1300221_._4_._peg_._322 or 1300221_._4_._peg_._451 or 1300221_._4_._peg_._942 | -
rxn10323_c: anteisopentadecanoyl-lipoteichoic acid synthesis (n=24), unlinked, D-alanine substituted | 24 ATP + 24 D-Alanine + Anteisopentadecanoyllipoteichoic acid (n=24), linked, unsubstituted → 24 PPi + 24 AMP + 47 H+ + Anteisopentadecanoyllipoteichoic acid (n=24), linked, D-alanine substituted | cytosol | - | 1300221_._4_._peg_._1747 | -
rxn03378_c: Se-Adenosylselenohomocysteine hydrolase | H2O + Se-Adenosylselenohomocysteine ⇌ Adenosine + Selenohomocysteine | cytosol | 3.3.1.1 | 1300221_._4_._peg_._1444 | -
rxn03380_c: L-Serine hydro-lyase (adding homocysteine) | L-Serine + Selenohomocysteine ⇌ H2O + Selenocystathionine | cytosol | 4.2.1.22 | 1300221_._4_._peg_._235 | -
rxn06197_c: ATP:protein-L-histidine N(pi)-phosphotransferase | ATP + Protein histidine ⇌ ADP + H+ + Protein N-pros-phosphohistidine | cytosol | 2.7.13.1 | 1300221_._4_._peg_._1948 or 1300221_._4_._peg_._203 or 1300221_._4_._peg_._281 | -
rxn10303_c: isotetradecanoyl-lipoteichoic acid synthesis (n=24), linked, glucose substituted | 24 UDP-glucose + Isotetradecanoyllipoteichoic acid (n=24), linked, unsubstituted ⇌ 24 UDP + Isotetradecanoyllipoteichoic acid (n=24), linked, glucose substituted | cytosol | 2.4.1.52 | 1300221_._4_._peg_._1142 or 1300221_._4_._peg_._1148 or 1300221_._4_._peg_._1149 or 1300221_._4_._peg_._1150 or 1300221_._4_._peg_._1151 | -
rxn08312_c: CDP-diacylglycerol synthetase (n-C18:1) | CTP + 1,2-dioctadec-11-enoyl-sn-glycerol 3-phosphate ⇌ PPi + H+ + CDP-1,2-dioctadec-11-enoylglycerol | cytosol | 2.7.7.41 | 1300221_._4_._peg_._1777 | -
rxn06750_c: rxn06750 | CMP-N-acetylneuraminate + GM2 ⇌ CMP + H+ + GD2 | cytosol | 2.4.99.8 | 1300221_._4_._peg_._1394 | -
rxn08309_c: CDP-diacylglycerol synthetase (n-C16:0) | CTP + 1,2-dihexadecanoyl-sn-glycerol 3-phosphate ⇌ PPi + H+ + CDP-1,2-dihexadecanoylglycerol | cytosol | 2.7.7.41 | 1300221_._4_._peg_._1777 | -
rxn03892_c: PPTT | Isopentenyldiphosphate + pendp → PPi + H+ + all-trans-Hexaprenyl diphosphate | cytosol | 2.5.1.-, 2.5.1.33 | (1300221_._4_._peg_._911 or 1300221_._4_._peg_._968) or 1300221_._4_._peg_._912 | -
rxn03891_c: trans-hexaprenyltranstransferase | Isopentenyldiphosphate + all-trans-Hexaprenyl diphosphate → PPi + H+ + all-trans-Heptaprenyl diphosphate | cytosol | 2.5.1.-, 2.5.1.30 | (1300221_._4_._peg_._911 or 1300221_._4_._peg_._968) and 1300221_._4_._peg_._912 | -
rxn12008_c: rxn12008 | Isopentenyldiphosphate + all-trans-Heptaprenyl diphosphate → PPi + H+ + Farnesylfarnesylgeraniol | cytosol | 2.5.1.- | - | -
rxn05445_c: 4-methyl-trans-pent-2-enoyl-ACP:NAD+ oxidoreductase (A-specific) | NADH + H+ + 4-methyl-trans-pent-2-enoyl-ACP → NAD + 4-methyl-pentanoyl-ACP | cytosol | 1.3.1.0 | 1300221_._4_._peg_._1465 | -
rxn05413_c: 4-methyl-pentanoyl-ACP:malonyl-[acyl-carrier-protein] C-acyltransferase (decarboxylating) | Malonyl-acyl-carrierprotein- + 4-methyl-pentanoyl-ACP → CO2 + ACP + 6-methyl-3-oxo-heptanoyl-ACP | cytosol | 2.3.1.0 | (1300221_._4_._peg_._1455 or 1300221_._4_._peg_._553) and 1300221_._4_._peg_._1459 | -
rxn05449_c: 12-methyl-trans-tridec-2-enoyl-ACP:NAD+ oxidoreductase (A-specific) | NADH + H+ + 12-methyl-trans-tridec-2-enoyl-ACP → NAD + 12-methyl-tridecanoyl-ACP | cytosol | 1.3.1.0 | 1300221_._4_._peg_._1465 | -
rxn05429_c: 12-methyl-tridecanoyl-ACP:malonyl-[acyl-carrier-protein] C-acyltransferase (decarboxylating) | Malonyl-acyl-carrierprotein- + 12-methyl-tridecanoyl-ACP → CO2 + ACP + 14-methyl-3-oxo-pentadecanoyl-ACP | cytosol | 2.3.1.0 | (1300221_._4_._peg_._1455 or 1300221_._4_._peg_._553) and 1300221_._4_._peg_._1459 | -
rxn06870_c: [Protein]-L-serine epimerase | Protein serine ⇌ [Protein]-D-serine | cytosol | 5.1.1.16 | 1300221_._4_._peg_._1972 | -
rxn00773_c: ADP:D-ribose-5-phosphate adenylyltransferase | ADP + ribose-5-phosphate ⇌ Phosphate + ADPribose | cytosol | 2.7.7.35 | 1300221_._4_._peg_._1099 | -
rxn06728_c: CMP-N-acetylneuraminate:alpha-N-acetylneuraminyl-2,3-beta-D-galactoside alpha-2,8-N-acetylneuraminyltransferase | CMP-N-acetylneuraminate + alpha-N-Acetylneuraminyl-2,3-beta-D-galactosyl-R ⇌ CMP + H+ + alpha-N-Acetylneuraminyl-2,8-alpha-N-acetylneuraminyl-2,3-beta-D- galactosyl-R | cytosol | 2.4.99.8 | 1300221_._4_._peg_._1394 | -
rxn10306_c: isohexadecanoyl-lipoteichoic acid synthesis (n=24), linked, glucose substituted | 24 UDP-glucose + Isohexadecanoyllipoteichoic acid (n=24), linked, unsubstituted ⇌ 24 UDP + Isohexadecanoyllipoteichoic acid (n=24), linked, glucose substituted | cytosol | 2.4.1.52 | 1300221_._4_._peg_._1142 or 1300221_._4_._peg_._1148 or 1300221_._4_._peg_._1149 or 1300221_._4_._peg_._1150 or 1300221_._4_._peg_._1151 | -
rxn02391_c: Lysolecithin 2,3-acylmutase | 3-Lysolecithin ⇌ 2-Lysolecithin | cytosol | 5.4.1.1 | 1300221_._4_._peg_._709 | -
rxn06322_c: ADP:alpha-D-aldose-1-phosphate adenylyltransferase | ADP + beta-L-Aldose 1-phosphate ⇌ Phosphate + H+ + ADP-aldose | cytosol | 2.7.7.36 | 1300221_._4_._peg_._1200 | -
rxn10223_c: isopentadecanoyl-phosphatidate cytidylyltransferase | CTP + 1,2-diisopentadecanoyl-sn-glycerol 3-phosphate ⇌ PPi + H+ + CDP-1,2-diisopentadecanoylglycerol | cytosol | 2.7.7.41 | 1300221_._4_._peg_._1777 | -
rxn01241_c: Dihydrolipoamide:NAD+ oxidoreductase | NAD + Dihydrolipoamide ⇌ NADH + H+ + Lipoamide | cytosol | 1.8.1.4 | 1300221_._4_._peg_._1871 | -
rxn00608_c: 6-phospho-beta-D-glucosyl-(1->4)-D-glucose 6-phosphoglucohydrolase | H2O + cellobiose 6-phoshate → D-Glucose + D-glucose-6-phosphate | cytosol | 3.2.1.86 | (1300221_._4_._peg_._1217 or 1300221_._4_._peg_._2325 or 1300221_._4_._peg_._2326 or 1300221_._4_._peg_._2520 or 1300221_._4_._peg_._2616 or 1300221_._4_._peg_._2934 or 1300221_._4_._peg_._2946 or 1300221_._4_._peg_._2947 or 1300221_._4_._peg_._382 or 1300221_._4_._peg_._786) or (1300221_._4_._peg_._1217 or 1300221_._4_._peg_._2325 or 1300221_._4_._peg_._2326 or 1300221_._4_._peg_._2520 or 1300221_._4_._peg_._2616 or 1300221_._4_._peg_._2934 or 1300221_._4_._peg_._2946 or 1300221_._4_._peg_._2947 or 1300221_._4_._peg_._382 or 1300221_._4_._peg_._786) | -
rxn05447_c: 8-methyl-trans-non-2-enoyl-ACP:NAD+ oxidoreductase (A-specific) | NADH + H+ + 8-methyl-trans-non-2-enoyl-ACP → NAD + 8-methyl-nonanoyl-ACP | cytosol | 1.3.1.0 | 1300221_._4_._peg_._1465 | -
rxn05421_c: 8-methyl-nonanoyl-ACP:malonyl-[acyl-carrier-protein] C-acyltransferase (decarboxylating) | Malonyl-acyl-carrierprotein- + 8-methyl-nonanoyl-ACP → CO2 + ACP + 10-methyl-3-oxo-undecanoyl-ACP | cytosol | 2.3.1.0 | (1300221_._4_._peg_._1455 or 1300221_._4_._peg_._553) and 1300221_._4_._peg_._1459 | -
rxn03409_c: Undecaprenyl-diphospho-N-acetylmuramoyl-(N-acetylglucosamine)- | ATP + NH3 + Undecaprenyl-diphospho-N-acetylmuramoyl--N-acetylglucosamine-L-ala-D-glu-meso-2-6-diaminopimeloyl-D-ala-D-ala → ADP + Phosphate + H+ + Undecaprenyl-diphospho-N-acetylmuramoyl-(N-acetylglucosamine)-L-alanyl-D-glutaminyl-meso-2,6-diaminopimeloyl-D-alanyl-D-alanine | cytosol | 6.3.1.2 | 1300221_._4_._peg_._1375 | -
rxn10052_c: adenylate kinase (Inorganic triphosphate) | AMP + Triphosphate ⇌ ADP + PPi | cytosol | - | 1300221_._4_._peg_._905 | -
rxn04133_c: rxn04133 | H2O + 5-Hydroxyisourate → CO2 + H+ + Allantoin | cytosol | - | - | -
rxn00231_c: Acetamide amidohydrolase | H2O + Acetamide → NH3 + Acetate | cytosol | 3.5.1.4 | 1300221_._4_._peg_._375 | -
rxn09296_c: hydrogen peroxide reductase (thioredoxin) | H2O2 + trdrd → 2 H2O + trdox | cytosol | 1.11.1.- | Thioredoxin or Thioredoxin or Thioredoxin | -
rxn05464_c: trans-Octodec-2-enoyl-ACP:NAD+ oxidoreductase (A-specific) | NADH + H+ + trans-Octodec-2-enoyl-ACP → NAD + Octodecanoyl-ACP | cytosol | 1.3.1.0 | 1300221_._4_._peg_._1465 | -
rxn08307_c: CDP-diacylglycerol synthetase (n-C14:0) | CTP + 1,2-ditetradecanoyl-sn-glycerol 3-phosphate ⇌ PPi + H+ + CDP-1,2-ditetradecanoylglycerol | cytosol | 2.7.7.41 | 1300221_._4_._peg_._1777 | -
rxn00905_c: 2-dehydropantoate formaldehyde-lyase (3-methyl-2-oxobutanoate-forming) | 2-Dehydropantoate ⇌ Formaldehyde + 3-Methyl-2-oxobutanoate | cytosol | 2.1.2.11, 4.1.2.12 | 1300221_._4_._peg_._2273 | -
rxn03618_c: formaldehyde:NAD+ oxidoreductase (mycothiol-formylating) | NAD + Formaldehyde + Mycothiol ⇌ NADH + H+ + S-Formylmycothiol | cytosol | 1.2.1.-, 1.2.1.66 | 1300221_._4_._peg_._2153 | -
rxn11584_c: rxn11584 | H2O + Aryl dialkyl phosphate ⇌ H+ + Phenol + Dialkyl phosphate | cytosol | 3.1.8.1 | 1300221_._4_._peg_._611 | -
rxn00137_c: Adenosine 3',5'-bisphosphate 3'-phosphohydrolase | H2O + Adenosine 3-5-bisphosphate → Phosphate + AMP | cytosol | 3.1.3.7 | - | -
rxn10192_c: CDP-glycerol:poly(glycerophosphate) glycerophosphotransferase | 45 CDPglycerol + N-Acetyl-beta-D-mannosaminyl-1,4-N-acetyl-D- glucosaminyldiphosphoundecaprenol → 45 CMP + 45 H+ + Prenol-45n teichoic acid | cytosol | 2.7.8.12 | - | -
rxn10193_c: Poly(glycerol-phosphate) alpha-glucosyltransferase | 45 UDP-glucose + Prenol-45n teichoic acid ⇌ 45 UDP + Prenol-45n teichoic acid-glucose substituted | cytosol | 2.4.1.52 | 1300221_._4_._peg_._1142 or 1300221_._4_._peg_._1148 or 1300221_._4_._peg_._1149 or 1300221_._4_._peg_._1150 or 1300221_._4_._peg_._1151 | -
rxn10191_c: D-alanine-poly(phosphoribitol) ligase | 45 ATP + 45 D-Alanine + Prenol-45n teichoic acid → 45 PPi + 45 AMP + 90 H+ + Prenol-45n teichoic acid-alanine substituted | cytosol | 6.1.1.13 | 1300221_._4_._peg_._1747 and 1300221_._4_._peg_._1749 and 1300221_._4_._peg_._1750 | -
rxn12224_c: 2-octaprenyl-6-methoxyphenol hydroxylase | O2 + 2-Octaprenyl-6-methoxyphenol → H2O + 2-Octaprenyl-6-methoxy-1,4-benzoquinone | cytosol | - | - | -
rxn13399_c: Squalene epoxidase, endoplasmic reticular (NAD) | H2O + NAD + Squalene 2,3-oxide → NADH + O2 + H+ + Supraene | cytosol | - | - | -
rxn12225_c: 2-octaprenylphenol hydroxylase | O2 + 2 2-Octaprenylphenol → 2 2-Octaprenyl-6-hydroxyphenol | cytosol | - | - | -
rxn08843_c: Lysophospholipase L2 (2-acylglycerophosphoethanolamine, n-C18:0) | H+ + Glycerophosphoethanolamine + ocdca → H2O + 2-Acyl-sn-glycero-3-phosphoethanolamine (n-C18:0) | cytosol | 3.1.1.5 | - | -
rxn09135_c: Phospholipase A1 (phosphatidylethanolamine, n-C18:0) (periplasm) | H+ + ocdca + 2-Acyl-sn-glycero-3-phosphoethanolamine (n-C18:0) → H2O + phosphatidylethanolamine dioctadecanoyl | cytosol | 3.1.1.32 | - | -
rxn10197_c: TECA4S | H2O + 30 UDP-glucose + 30 UDP-N-acetyl-D-galactosamine → 30 UDP + 30 H+ + 30 UMP + tcam | cytosol | - | - | -
rxn08815_c: Lysophospholipase L1 (2-acylglycerophosphoglycerol, n-C18:0) (periplasm) | H+ + ocdca + Glycerophosphoglycerol → H2O + 1-Acyl-sn-glycero-3-phosphoglycerol octadecanoyl | cytosol | 3.1.1.5 | - | -
rxn09163_c: Phospholipase A2 (phosphatidylglycerol, n-C18:0) (periplasm) | H+ + ocdca + 1-Acyl-sn-glycero-3-phosphoglycerol octadecanoyl → H2O + Phosphatidylglycerol dioctadecanoyl | cytosol | 3.1.1.4 | - | -
rxn10336_c: stearoyl-cardiolipin synthase | 2 Phosphatidylglycerol dioctadecanoyl → Glycerol + Stearoylcardiolipin (B. subtilis) | cytosol | - | - | -
rxn11944_c: Methyltransferase | S-Adenosyl-L-methionine + Tetrahydropteroyltri-L-glutamate → S-Adenosyl-homocysteine + H+ + 5-Methyltetrahydropteroyltri-L-glutamate | cytosol | 2.1.1.- | 1300221_._4_._peg_._1198 or 1300221_._4_._peg_._1623 | -
rxn06372_c: S-Adenosyl-L-methionine:unsaturated-phospholipid methyltransferase (methenylating) | S-Adenosyl-L-methionine + Phospholipid olefinic fatty acid ⇌ S-Adenosyl-homocysteine + H+ + Phospholipid methylene fatty acid | cytosol | 2.1.1.16 | 1300221_._4_._peg_._2864 | -
rxn13661_c: S-adenosylmethione:2-demthylmenaquinone methyltransferase (menaquinone 7) | S-Adenosyl-homocysteine + H+ + Menaquinone 7 → S-Adenosyl-L-methionine + 2dmmq7 | cytosol | - | - | -
rxn05267_c: 1,4-dihydroxy-2-naphthoate octaprenyltransferase | NADH + CO2 + PPi + H+ + 2dmmq7 → NAD + 1-4-Dihydroxy-2-naphthoate + all-trans-Heptaprenyl diphosphate | cytosol | - | - | -
rxn12158_c: ADP:alpha-D-aldose-1-phosphate adenylyltransferase | ADP + Glucose-1-phosphate ⇌ Phosphate + ADPglucose | cytosol | 2.7.7.36 | 1300221_._4_._peg_._1200 | -
rxn08615_c: glycogen synthase (ADPGlc) | ADPglucose + glycogen(n-1) ⇌ ADP + Glycogen | cytosol | 2.4.1.21 | 1300221_._4_._peg_._22 | -
rxn05740_c: 1,4-alpha-glucan-branching enzyme | Phosphate + Glycogen ⇌ Glucose-1-phosphate + glycogen(n-1) | cytosol | - | 1300221_._4_._peg_._23 | -
rxn06672_c: biotin-carboxyl-carrier-protein:carbon-dioxide ligase (ADP-forming) | ATP + H2CO3 + Holo-[carboxylase] ⇌ ADP + Phosphate + H+ + Carboxybiotin-carboxyl-carrier protein | cytosol | 6.3.4.14 | (1300221_._4_._peg_._1462 or 1300221_._4_._peg_._555) and (1300221_._4_._peg_._306 or 1300221_._4_._peg_._741) | -
rxn06673_c: Acetyl-CoA:carbon-dioxide ligase (ADP-forming) | Acetyl-CoA + Carboxybiotin-carboxyl-carrier protein → Malonyl-CoA + Holo-[carboxylase] | cytosol | 6.4.1.2 | (1300221_._4_._peg_._1463 or 1300221_._4_._peg_._556) and (1300221_._4_._peg_._1464 or 1300221_._4_._peg_._557) | -